Primary bile acid biosynthesis in Lactobacillus sp. UMNPBX18
Subsystem of Lactobacillus sp. UMNPBX18 (Tjmoutinho/Lactobacillus), a genome-scale metabolic model of Lactobacillus sp. UMNPBX18. It holds 6 reactions and 3 genes.
The model file names no subsystems; reactions are grouped by the subsystem or pathway that their identifiers have in BiGG, VMH, KEGG or MetaCyc, so a group may be only a fragment of its pathway.

1. chenodeoxycholoyltaurine amidohydrolase, EC 3.5.1.24, 3.5.1.74
   H2O + Taurochenodeoxycholate <-> Taurine + Chenodiol  (cytosol)
   Genes: 2042029_._3_._peg_._1287 or 2042029_._3_._peg_._333

2. Taurocholate amidohydrolase, EC 3.5.1.24
   H2O + Taurocholate <-> Taurine + Cholate  (cytosol)
   Genes: 2042029_._3_._peg_._1287 or 2042029_._3_._peg_._333

3. Glycocholate amidohydrolase, EC 3.5.1.24
   H2O + Glycocholate <-> Glycine + Cholate  (cytosol)
   Genes: 2042029_._3_._peg_._1287 or 2042029_._3_._peg_._333

4. Glycochenodeoxycholate amidohydrolase, EC 3.5.1.24
   H2O + Glycochenodeoxycholate <-> Glycine + Chenodiol  (cytosol)
   Genes: 2042029_._3_._peg_._1287 or 2042029_._3_._peg_._333

5. 3alpha,7alpha,12alpha,24-tetrahydroxy-5beta-cholestanoyl-CoA:NAD+ oxidoreductase, EC 1.1.1.35
   NAD + 3alpha,7alpha,12alpha,24-Tetrahydroxy-5beta-cholestanoyl-CoA <-> NADH + H+ + 3alpha,7alpha,12alpha-Trihydroxy-5beta-24-oxocholestanoyl-CoA  (cytosol)
   Genes: 2042029_._3_._peg_._1606

6. 3alpha,7alpha,24-trihydroxy-5beta-cholestanoyl-CoA:NAD+ oxidoreductase, EC 1.1.1.35
   NAD + 3alpha,7alpha,24-Trihydroxy-5beta-cholestanoyl-CoA <-> NADH + H+ + 3alpha,7alpha-Dihydroxy-5beta-24-oxocholestanoyl-CoA  (cytosol)
   Genes: 2042029_._3_._peg_._1606

Genes: 2042029_._3_._peg_._1287, 2042029_._3_._peg_._333, 2042029_._3_._peg_._1606